Organism: Morganella morganii subsp. morganii KT
Category: Metabolite Pathway / Metabolic
Propagated by homology from SMP0001941

## Description
The biosynthesis of glutathione starts with the introduction of L-glutamic acid through either a glutamate:sodium symporter, glutamate / aspartate : H+ symporter GltP or a glutamate / aspartate ABC transporter. Once in the cytoplasm, L-glutamice acid reacts with L-cysteine through an ATP glutamate-cysteine ligase resulting in gamma-glutamylcysteine. This compound reacts which Glycine through an ATP driven glutathione synthetase thus catabolizing Glutathione. This compound is metabolized through a spontaneous reaction with an oxidized glutaredoxin resulting in a reduced glutaredoxin and an oxidized glutathione. This compound is reduced by a NADPH glutathione reductase resulting in a glutathione. Glutathione can then be degraded into various different glutathione containg compounds by reacting with a napthalene through a glutathione S-transferase

Pathway: Glutathione Metabolism II (SMP0655952)